PWY1ZNC-1 in Isoalcanivorax pacificus
Subsystem of Alcanivorax-pacificus (paromita98/RECONSTRUCTION-OF-GENOME-SCALE-METABOLIC-MODEL), a genome-scale metabolic model of Isoalcanivorax pacificus. It holds 7 reactions and 3 genes.

1. ATP:sulfate adenylyltransferase (rxn00379_c0), EC 2.7.7.4
   ATP + Sulfate ⇌ PPi + APS  (cytosol)
   Genes: NZ_CP004387_1_2317683_2316370 and NZ_CP004387_1_2318721_2317810

2. ATP:adenylylsulfate 3'-phosphotransferase (rxn00361_c0), EC 2.7.1.25
   ATP + APS → H+ + ADP + 3-phosphoadenylylsulfate  (cytosol)
   Genes: NZ_CP004387_1_2334394_2333825

3. adenosine 3',5'-bisphosphate,sulfite:oxidized-thioredoxin oxidoreductase (3'-phosphoadenosine-5'-phosphosulfate -forming) (rxn05239_c0), EC 1.8.4.8
   3-phosphoadenylylsulfate + trdrd → H+ + Adenosine 3-5-bisphosphate + Sulfite + trdox  (cytosol)

4. sulphite reductase (rxn05902_c0), EC 1.8.7.1
   6 H+ + Sulfite + 6 Reducedferredoxin → 3 H2O + H2S + 6 Oxidizedferredoxin  (cytosol)

5. phosphoadenylyl-sulfate reductase (glutaredoxin) (rxn09069_c0), EC 1.8.4.8
   3-phosphoadenylylsulfate + glutaredoxin (reduced) → H+ + Adenosine 3-5-bisphosphate + Sulfite + glutaredoxin (oxidized)  (cytosol)

6. ATP:selenate adenylyltransferase (rxn03373_c0), EC 2.7.7.4
   ATP + Selenate → PPi + H+ + Adenylylselenate  (cytosol)
   Genes: NZ_CP004387_1_2317683_2316370 and NZ_CP004387_1_2318721_2317810

7. ATP:adenylylsulfate 3'-phosphotransferase (rxn03372_c0), EC 2.7.1.25
   ATP + Adenylylselenate → H+ + ADP + 3'-Phosphoadenylylselenate  (cytosol)
   Genes: NZ_CP004387_1_2334394_2333825